Glycine, serine and threonine metabolism in Gardnerella vaginalis 1500E
Subsystem of 698957.3 (emmamglass/Gardnerella_Pangenome), a genome-scale metabolic model of Gardnerella vaginalis 1500E. It holds 12 reactions and 13 genes.
The model file names no subsystems; reactions are grouped by the subsystem or pathway that their identifiers have in BiGG, VMH, KEGG or MetaCyc, so a group may be only a fragment of its pathway.
The model names genes by KEGG entries, such as blo:BL0493. These are probably homologs, not this organism's own genes.

1. Aspartate Kinase, EC 2.7.2.4
   L-Aspartate + ATP <=> ADP + 4-Phospho-L-aspartate  (cytosol)
   Genes: blo:BL0493 or gvg:HMPREF0421_20042

2. Aspartate-Semialdehyde Dehydrogenase, EC 1.2.1.11
   4-Phospho-L-aspartate + NADPH + H+ <=> L-Aspartate4-semialdehyde + NADP + Phosphate  (cytosol)
   Genes: gva:HMPREF0424_0130 or kci:CKCE_0405

3. Homoserine Dehydrogenase, EC 1.1.1.3
   L-Homoserine + NAD <=> NADH + H+ + L-Aspartate4-semialdehyde  (cytosol)
   Genes: gva:HMPREF0424_1231

4. Homoserine Dehydrogenase, EC 1.1.1.3
   NADP + L-Homoserine <=> NADPH + H+ + L-Aspartate4-semialdehyde  (cytosol)
   Genes: gva:HMPREF0424_1231

5. L-2,4-diaminobutyrate:2-oxoglutarate 4-aminotransferase, EC 2.6.1.-, 2.6.1.76
   L-Glutamate + L-Aspartate4-semialdehyde <=> L-2,4-Diaminobutyrate + 2-Oxoglutarate  (cytosol)
   Genes: mmob:F6R98_00885

6. L-O-Phosphoserine phosphohydrolase, EC 3.1.3.3
   phosphoserine + H2O => Phosphate + L-Serine  (cytosol)
   Genes: gva:HMPREF0424_0898

7. 5,10-Methylenetetrahydrofolate:glycine hydroxymethyltransferase, EC 2.1.2.1
   L-Serine + Tetrahydrofolate <=> H2O + Glycine + 5-10-Methylenetetrahydrofolate  (cytosol)
   Genes: emt:CPZ25_004365

8. L-Serine Ammonia-Lyase, EC 4.2.1.13, 4.3.1.17, 4.3.1.19
   L-Serine => Pyruvate + NH3  (cytosol)
   Genes: gva:HMPREF0424_0569

9. Tryptophan Synthase, EC 4.2.1.20
   L-Serine + Indoleglycerol phosphate <=> H2O + L-Tryptophan + Glyceraldehyde3-phosphate  (cytosol)
   Genes: gva:HMPREF0424_1349

10. Creatine amidinohydrolase, EC 3.5.3.3
   Creatine + H2O => Urea + Sarcosine  (cytosol)
   Genes: bph:Bphy_6284

11. ATP:L-homoserine O-phosphotransferase, EC 2.7.1.39
   ATP + L-Homoserine => ADP + H+ + O-Phospho-L-homoserine  (cytosol)
   Genes: gva:HMPREF0424_1230

12. O-Phospho-L-homoserine phospho-lyase (adding water), EC 4.2.3.1, 4.2.99.2
   O-Phospho-L-homoserine + H2O => L-Threonine + Phosphate  (cytosol)
   Genes: gva:HMPREF0424_1019